De Novo Triacylglycerol Biosynthesis TG(18:3(6Z,9Z,12Z)/20:3(8Z,11Z,14Z)/22:5(7Z,10Z,13Z,16Z,19Z)) (SMP0033353, PW034255)

Organism: Homo sapiens
Category: Metabolic

Summary
A triglyceride (TG, triacylglycerol, TAG, or triacylglyceride) is an ester derived from glycerol and three fatty acids. Triglycerides are the main constituents of body fat in humans and other animals, as well as vegetable fat. They are also present in the blood to enable the bidirectional transference of adipose fat and blood glucose from the liver, and are a major component of human skin oils. (Wikipedia) De novo biosynthesis of triglycerides is also known as the phosphatidic acid pathway, and it is mainly associated with the liver and adipose tissue. All membrane-localized enzymes are coloured dark green in the image. First, dihydroxyacetone phosphate (or glycerone phosphate) from glycolysis is used by the cytosolic enzyme glycerol-3-phosphate dehydrogenase [NAD(+)] to synthesize sn-glycerol 3-phosphate. Second, the mitochondrial outer membrane enzyme glycerol-3-phosphate acyltransferase esterifies an acyl-group to the sn-1 position of sn-glycerol 3-phosphate to form 1-acyl-sn-glycerol 3-phosphate (lysophosphatidic acid or LPA). The next three steps are localized to the endoplasmic reticulum membrane. The enzyme 1-acyl-sn-glycerol-3-phosphate acyltransferase converts LPA into phosphatidic acid (1,2-diacyl-sn-glycerol 3-phosphate) by esterifying an acyl-group to the sn-2 position of the glycerol backbone. Next, magnesium-dependent phosphatidate phosphatase catalyzes the conversion of phosphatidic acid into diacylglycerol. Last, the enzyme diacylglycerol O-acyltransferase synthesizes triacylglycerol from diacylglycerol and a fatty acyl-CoA.

Steps
1. NADH + Dihydroxyacetone phosphate + Hydrogen Ion => NAD + Glycerol 3-phosphate; enzyme: Glycerol-3-phosphate dehydrogenase [NAD(+)], cytoplasmic (GPD1)
2. gamma-Linolenoyl-CoA + Glycerol 3-phosphate => Coenzyme A + LPA(18:3(6Z,9Z,12Z)/0:0); enzyme: Glycerol-3-phosphate acyltransferase 1, mitochondrial (GPAM)
3. Dihomo-gamma-Linolenoyl-CoA + LPA(18:3(6Z,9Z,12Z)/0:0) => Coenzyme A + PA(18:3(6Z,9Z,12Z)/20:3(8Z,11Z,14Z)); enzyme: 1-acyl-sn-glycerol-3-phosphate acyltransferase alpha (AGPAT1)
4. PA(18:3(6Z,9Z,12Z)/20:3(8Z,11Z,14Z)) + Water => DG(18:3(6Z,9Z,12Z)/20:3(8Z,11Z,14Z)/0:0) + Phosphate; enzyme: Phosphatidate phosphatase LPIN1 (LPIN1)
5. Clupanodonoyl-CoA + DG(18:3(6Z,9Z,12Z)/20:3(8Z,11Z,14Z)/0:0) => TG(18:3(6Z,9Z,12Z)/20:3(8Z,11Z,14Z)/22:5(7Z,10Z,13Z,16Z,19Z)) + Coenzyme A; enzyme: Diacylglycerol O-acyltransferase 1 (DGAT1)

Linked pathways
Glycolysis via Dihydroxyacetone phosphate

Proteins
Glycerol-3-phosphate acyltransferase 1, mitochondrial (GPAM, Q9HCL2); Glycerol-3-phosphate dehydrogenase [NAD(+)], cytoplasmic (GPD1, P21695); 1-acyl-sn-glycerol-3-phosphate acyltransferase alpha (AGPAT1, Q99943); Diacylglycerol O-acyltransferase 1 (DGAT1, O75907); Phosphatidate phosphatase LPIN1 (LPIN1, Q14693)

Metabolites
Clupanodonoyl-CoA; Coenzyme A; DG(18:3(6Z,9Z,12Z)/20:3(8Z,11Z,14Z)/0:0); Dihomo-gamma-Linolenoyl-CoA; Dihydroxyacetone phosphate; Glycerol 3-phosphate; Hydrogen Ion; LPA(18:3(6Z,9Z,12Z)/0:0); NAD; NADH; PA(18:3(6Z,9Z,12Z)/20:3(8Z,11Z,14Z)); Phosphate; TG(18:3(6Z,9Z,12Z)/20:3(8Z,11Z,14Z)/22:5(7Z,10Z,13Z,16Z,19Z)); Water; gamma-Linolenoyl-CoA

References
PMID 18238778, PMID 21873652, PMID 16214399, PMID 8944226, PMID 24549054, PMID 7772607, PMID 14702039, PMID 17974005